Butanoate metabolism in an organism or community that the file does not name
Subsystem of Peptostreptococcus_0 (cgj-tang/MAMBO_MCMC_run), a genome-scale metabolic model of an organism or community that the file does not name. It holds 4 reactions and 5 genes.
The model file names no subsystems; reactions are grouped by the subsystem or pathway that their identifiers have in BiGG, VMH, KEGG or MetaCyc, so a group may be only a fragment of its pathway.

reaction | equation | compartment | EC | gene rule | PMID
Acetoacetate:CoA ligase (AMP-forming) | ATP + CoA + H+ + Acetoacetate → PPi + AMP + Acetoacetyl-CoA | cytosol_0 | 6.2.1.16 | (kb|g.2613.peg.154) and unknown gene | -
Butanoyl-CoA:acetate CoA-transferase | Acetate + Butyryl-CoA ⇌ Acetyl-CoA + Butyrate | cytosol_0 | 2.8.3.8 | unknown gene and (kb|g.2613.peg.1553) | -
ATP:butyrate 1-phosphotransferase | ATP + H+ + Butyrate ⇌ ADP + Butanoylphosphate | cytosol_0 | 2.7.2.7 | (kb|g.2613.peg.600) or (kb|g.2613.peg.662) | -
rxn02527 | NADH + H+ + Butanal ⇌ NAD + n-Butanol | cytosol_0 | 1.1.1.- | (kb|g.2613.peg.304) and unknown gene | -

Genes: kb|g.2613.peg.154, kb|g.2613.peg.1553, kb|g.2613.peg.304, kb|g.2613.peg.600, kb|g.2613.peg.662